Pyrimidine metabolism in Gardnerella vaginalis
Subsystem of 2702.492 (emmamglass/bacterialvaginosis_interactions), a genome-scale metabolic model of Gardnerella vaginalis. It holds 31 reactions and 36 genes.
The model file names no subsystems; reactions are grouped by the subsystem or pathway that their identifiers have in BiGG, VMH, KEGG or MetaCyc, so a group may be only a fragment of its pathway.
The model names genes by KEGG entries, such as gva:HMPREF0424_0925. These are probably homologs, not this organism's own genes.

1. ODCase (rxn38244_c), EC 4.1.1.23
   Orotidylic acid + H+ → UMP + CO2  (cytosol)
   Genes: gva:HMPREF0424_0925 or gva:HMPREF0424_0916

2. Rxnqt-4150 (rxn31059_c), EC 3.1.3.5
   H2O + UMP → Uridine + Phosphate  (cytosol)
   Genes: bana:BARAN1_0251

3. Ump Kinase (rxn32095_c), EC 2.7.4.14, 2.7.4.22, 2.7.4.4
   ATP + H+ + UMP ⇌ ADP + UDP  (cytosol)
   Genes: oek:FFI11_013145 or gvg:HMPREF0421_20809

4. ATP:pseudouridine 5'-phosphotransferase (rxn02375_c), EC 2.7.1.83
   Pseudouridine + ATP ⇌ Pseudouridine 5'-phosphate + ADP + H+  (cytosol)
   Genes: gva:HMPREF0424_0317

5. Dctp Deaminase (rxn32567_c), EC 3.5.4.13
   dCTP + H2O + H+ ⇌ NH3 + dUTP  (cytosol)
   Genes: gva:HMPREF0424_1348

6. Dutp Pyrophosphatase (rxn32257_c), EC 3.6.1.19, 3.6.1.23
   dUTP + H2O → PPi + 2 H+ + dUMP  (cytosol)
   Genes: gva:HMPREF0424_0340 or cst:CLOST_0588 or gva:HMPREF0424_0703

7. ATP:dUMP phosphotransferase (rxn30447_c), EC 2.7.4.4, 2.7.4.9
   dUMP + ATP + H+ ⇌ dUDP + ADP  (cytosol)
   Genes: gva:HMPREF0424_1272

8. 2'-Deoxyuridine 5'-diphosphate:oxidized-thioredoxin (rxn30431_c), EC 1.17.4.1
   UDP + trdrd ⇌ H2O + dUDP + trdox  (cytosol)
   Genes: jpo:G7058_09485 or gva:HMPREF0424_0176 or kcr:Kcr_0134 or gvh:HMPREF9231_0189

9. Atp:Dudp Phosphotransferase (rxn01678_c), EC 2.7.4.6
   ATP + dUDP ⇌ ADP + dUTP  (cytosol)

10. Thioredoxin Reductase (Nadph) (rxn32758_c), EC 1.6.4.5, 1.8.1.9
   trdox + NADPH + H+ ⇌ trdrd + NADP  (cytosol)
   Genes: mter:4434518_02166 or fll:EI427_00450 or gva:HMPREF0424_0054 or sfu:Sfum_3874 or nou:Natoc_1353

11. 2'-Deoxycytidine diphosphate:oxidized-thioredoxin 2'-oxidoreductase (rxn30430_c), EC 1.17.4.1
   CDP + trdrd ⇌ dCDP + H2O + trdox  (cytosol)
   Genes: jpo:G7058_09485 or gva:HMPREF0424_0176 or kcr:Kcr_0134 or gvh:HMPREF9231_0189

12. Cytidylate Kinase (rxn28376_c), EC 2.7.4.14, 2.7.4.25
   ATP + H+ + dCMP ⇌ ADP + dCDP  (cytosol)
   Genes: oek:FFI11_013145

13. 5'-Nucleotidase (Dump) (rxn29956_c), EC 3.1.3.5
   H2O + dUMP → Deoxyuridine + Phosphate  (cytosol)
   Genes: bana:BARAN1_0251

14. 5,10-Methylenetetrahydrofolate:dUMP C-methyltransferase (rxn32556_c), EC 2.1.1.45
   5-10-Methylenetetrahydrofolate + dUMP → dTMP + Dihydrofolate  (cytosol)
   Genes: gva:HMPREF0424_0404

15. Thymidylate Kinase (rxn33672_c), EC 2.7.4.12, 2.7.4.13, 2.7.4.9
   dTMP + ATP + H+ ⇌ dTDP + ADP  (cytosol)
   Genes: gva:HMPREF0424_1272

16. 5'-nucleotidase (dTMP) (rxn29955_c), EC 3.1.3.35, 3.1.3.5
   H2O + dTMP → Thymidine + Phosphate  (cytosol)
   Genes: bana:BARAN1_0251

17. CARBPSYN-RXN (rxn38060_c), EC 6.3.5.5
   H2O + 2 ATP + L-Glutamine + H2CO3 → 2 ADP + Phosphate + L-Glutamate + 2 H+ + Carbamoylphosphate  (cytosol)
   Genes: gva:HMPREF0424_0918 or gva:HMPREF0424_0917 or haxi:HAALTHF_04080n or taa:NMY3_02481

18. ASPCARBTRANS-RXN (rxn35448_c), EC 2.1.3.2
   Carbamoylphosphate + L-Aspartate → N-Carbamoyl-L-aspartate + Phosphate + H+  (cytosol)
   Genes: gva:HMPREF0424_0927

19. Dihydroorotase (rxn35449_c), EC 3.5.2.3
   H+ + N-Carbamoyl-L-aspartate ⇌ H2O + S-Dihydroorotate  (cytosol)
   Genes: gva:HMPREF0424_0926

20. (S)-Dihydroorotate:Nad+ Oxidoreductase (rxn01361_c), EC 1.3.1.14, 1.3.3.2
   NAD + S-Dihydroorotate ⇌ NADH + H+ + Orotate  (cytosol)
   Genes: gva:HMPREF0424_0923

21. OPRT (rxn38243_c), EC 2.4.2.10
   PPi + H+ + Orotidylic acid ⇌ PRPP + Orotate  (cytosol)
   Genes: gva:HMPREF0424_0921 or bla:BLA_0674

22. UMP diphosphorylase (rxn29942_c), EC 2.4.2.9
   Uracil + PRPP → PPi + H+ + UMP  (cytosol)
   Genes: gva:HMPREF0424_0079

23. (S)-dihydroorotate:quinone oxidoreductase (rxn31423_c), EC 1.3.5.2
   Chinone + S-Dihydroorotate ⇌ Quinol + Orotate  (cytosol)
   Genes: gva:HMPREF0424_0305

24. 5'-Nucleotidase (Dcmp) (rxn29952_c), EC 3.1.3.-, 3.1.3.5
   dCMP + H2O → Deoxycytidine + Phosphate  (cytosol)
   Genes: bana:BARAN1_0251

25. Cytidine-5'-Monophosphate Phosphohydrolase (rxn32982_c), EC 3.1.3.5, 3.1.3.91
   H2O + CMP → Cytidine + Phosphate  (cytosol)
   Genes: bana:BARAN1_0251

26. Cytidylate Kinase (rxn27766_c), EC 2.7.4.14, 2.7.4.25
   ATP + CMP + H+ ⇌ ADP + CDP  (cytosol)
   Genes: oek:FFI11_013145

27. P1,P4-Bis(5'-Uridyl)-Tetraphosphate Uridylohydrolase (rxn00714_c), EC 3.6.1.17
   UppppU + H2O → UTP + H+ + UMP  (cytosol)
   Genes: pas:Pars_2202 or ruk:A4V00_00475

28. CTP aminohydrolase (rxn00407_c), EC 3.5.4.13
   H2O + CTP + H+ ⇌ NH3 + UTP  (cytosol)
   Genes: gva:HMPREF0424_1348

29. CTP synthase (rxn33242_c), EC 6.3.4.2
   H2O + ATP + L-Glutamine + UTP → ADP + Phosphate + L-Glutamate + CTP + 2 H+  (cytosol)
   Genes: gva:HMPREF0424_0382

30. Utp:Ammonia Ligase (Adp-Forming) (rxn32058_c), EC 6.3.4.2
   ATP + NH3 + UTP → ADP + Phosphate + CTP + 2 H+  (cytosol)
   Genes: gva:HMPREF0424_0382

31. Cytidine-5'-Monophosphate Phosphoribohydrolase (rxn15049_c), EC 3.2.2.10
   H2O + CMP ⇌ Cytosine + alpha-D-Ribose 5-phosphate  (cytosol)
   Genes: prag:EKN56_03970